Pathway: Cyanoamino acid metabolism - Prochlorococcus marinus subsp. marinus CCMP1375
KEGG pathway pma00460
Organism: Prochlorococcus marinus subsp. marinus CCMP1375 (Prokaryotes > Bacteria > Cyanobacteriota > Prochlorococcus)
Derived from the reference map by orthology, which does not show that the pathway is active here.
Class: Metabolism > Metabolism of other amino acids

Reactions:
  L-Asparagine => L-Aspartate. L-Asparagine + H2O <=> L-Aspartate + Ammonia (R00485, EC 3.5.1.1). Catalysed by L-asparaginase: ansA (Pro_0893).
  3-Cyano-L-alanine => gamma-Glutamyl-beta-cyanoalanine. 3-Cyano-L-alanine + L-Glutamate <=> gamma-Glutamyl-beta-cyanoalanine + H2O (R03970, EC 2.3.2.2). Catalysed by gamma-glutamyltranspeptidase / glutathione hydrolase: ggt (Pro_1522).
  3-Aminopropiononitrile => gamma-Glutamyl-beta-aminopropiononitrile. 3-Aminopropiononitrile + L-Glutamate <=> gamma-Glutamyl-beta-aminopropiononitrile + H2O (R03971, EC 2.3.2.2). Catalysed by gamma-glutamyltranspeptidase / glutathione hydrolase: ggt.
  Dhurrin => (S)-4-Hydroxymandelonitrile. Dhurrin + H2O <=> (S)-4-Hydroxymandelonitrile + beta-D-Glucose (R10035, EC 3.2.1.21). Catalysed by beta-glucosidase: cglX (Pro_0133).
  Glycine <=> L-Serine. 5,10-Methylenetetrahydrofolate + Glycine + H2O <=> Tetrahydrofolate + L-Serine (R00945, EC 2.1.2.1). Catalysed by glycine hydroxymethyltransferase: glyA (Pro_0290).
  Prunasin => Mandelonitrile. Prunasin + H2O <=> Mandelonitrile + D-Glucose (R02558, EC 3.2.1.21). Catalysed by beta-glucosidase: cglX.
  Amygdalin => Prunasin. Prunasin + D-Glucose <=> Amygdalin + H2O (R02985, EC 3.2.1.21). Catalysed by beta-glucosidase: cglX.
  Lotaustralin => (2R)-2-Hydroxy-2-methylbutanenitrile. Lotaustralin + H2O <=> (2R)-2-Hydroxy-2-methylbutanenitrile + beta-D-Glucose (R10039, EC 3.2.1.21). Catalysed by beta-glucosidase: cglX.
  Linamarin => Acetone cyanohydrin. Linamarin + H2O <=> Acetone cyanohydrin + beta-D-Glucose (R10040, EC 3.2.1.21). Catalysed by beta-glucosidase: cglX.
